One subsystem of GCA_900537995.1 (dienerlab/2026_strain_course), a genome-scale metabolic model of an organism or community that the file does not name: 5 reactions and 6 genes.

reaction | equation | compartment | EC | gene rule | PMID
L-methionine methanethiol-lyase (deaminating;2-oxobutanoate-forming) | H2O + L-Methionine -> NH3 + MTTL + 2-Oxobutyrate | cytosol | 4.4.1.11 | LR027880_1_2646 or LR027880_1_299 or LR027880_1_3465 or LR027880_1_359 | -
Selenomethionine methanethiol-lyase (deaminating) | H2O + Selenomethionine <-> NH3 + 2-Oxobutyrate + Methaneselenol | cytosol | 4.4.1.1 | LR027880_1_1466 or LR027880_1_1725 or LR027880_1_2646 or LR027880_1_299 or LR027880_1_3465 or LR027880_1_359 | -
L-methionine methanethiol-lyase | L-Methionine <-> MTTL + 2-Aminobut-2-enoate | cytosol | 4.4.1.11 | LR027880_1_2646 or LR027880_1_299 or LR027880_1_3465 or LR027880_1_359 | -
2-Aminobut-2-enoate aminohydrolase (spontaneous) | H2O + 2-Aminobut-2-enoate -> NH3 + 2-Oxobutyrate | cytosol | 4.4.1.1 | LR027880_1_1466 or LR027880_1_1725 or LR027880_1_2646 or LR027880_1_299 or LR027880_1_3465 or LR027880_1_359 | -
2-iminopropanoate deaminase | H2O + 2-iminiopropanoate -> NH3 + Pyruvate | cytosol | 3.5.99.10 | - | -

Genes: LR027880_1_2646, LR027880_1_299, LR027880_1_3465, LR027880_1_359, LR027880_1_1466, LR027880_1_1725

Subsystem: L-methionine degradation II